Sphingolipid metabolism in Capnocytophaga cynodegmi
Subsystem of 28189.7 (emmamglass/Bacterial_Pathogens_GENRE_Database), a genome-scale metabolic model of Capnocytophaga cynodegmi. It holds 5 reactions and 13 genes.
The model file names no subsystems; reactions are grouped by the subsystem or pathway that their identifiers have in BiGG, VMH, KEGG or MetaCyc, so a group may be only a fragment of its pathway.
Gene identifiers with a prefix, such as psl:Psta_3724, appear to be sequence matches in KEGG and can belong to other species.

1. Sulfatide sulfohydrolase, EC 3.1.6.1, 3.1.6.8
   Sulfatide + H2O <=> Cerebroside + Sulfate + H+  (cytosol)
   Genes: psl:Psta_3724 or btho:Btheta7330_04967 or spib:G8759_28460

2. Acylneuraminyl hydrolase, EC 3.2.1.18
   5-acetamido-3,5-dideoxy-D-glycero-beta-D-galacto-non-2-ulopyranosonate + Cerebroside <=> GM4 + H2O  (cytosol)
   Genes: grw:FTO74_06220 or ccyn:CGC48_07785 or tpyo:X956_00875

3. Digalactosylceramide galactohydrolase, EC 3.2.1.22
   Digalactosylceramide + H2O <=> beta D-Galactose + Cerebroside  (cytosol)
   Genes: ccyn:CGC48_04780

4. R06099, EC 3.2.1.23
   LacCer + H2O <=> alpha-D-Galactose + Glucocerebroside  (cytosol)
   Genes: ccyn:CGC48_05915 or ccyn:CGC48_04805 or alus:STSP2_02529 or ccyn:CGC48_03530 or ccyn:CGC48_03475

5. D-Glucosyl-N-acylsphingosine glucohydrolase, EC 3.2.1.45
   H2O + Glucocerebroside <=> Ceramide + ALPHA-D-GLUCOSE  (cytosol)
   Genes: ccyn:CGC48_06540

Genes: psl:Psta_3724, btho:Btheta7330_04967, spib:G8759_28460, ccyn:CGC48_05915, ccyn:CGC48_04805, alus:STSP2_02529, ccyn:CGC48_03530, ccyn:CGC48_03475, grw:FTO74_06220, ccyn:CGC48_07785, tpyo:X956_00875, ccyn:CGC48_04780, ccyn:CGC48_06540